One subsystem of AGORA2 Salmonella enterica subsp enterica serovar Agona str 06 O 05, a genome-scale metabolic model of Salmonella enterica subsp enterica serovar Agona str 06 O 05, version 2.01: 131 reactions and 11 genes.

- 2-methylpropionyl-ACP,isobutyryl-ACP + H+ + Malonyl-[acyl-carrier protein] → 4-methyl-3-oxo-pentanoyl-ACP + acyl carrier protein + CO2 in the cytosol. 2-methylpropionyl-ACPmalonyl-[acyl-carrier-protein] C-acyltransferase (decarboxylating) (EC 2.3.1.41), encoded by SA06_RS19060 and SA06_RS19040.
- 4-methyl-3-oxo-pentanoyl-ACP + H+ + NADPH ⇌ 4-methyl-3-hydroxy-pentanoyl-ACP + NADP+ in the cytosol. 4-methyl-3-oxo-pentanoyl-ACPNADP+ oxidoreductase (EC 1.1.1.100), encoded by SA06_RS19050.
- 3-methylbutanoyl-ACP,isovaleryl-ACP + H+ + Malonyl-[acyl-carrier protein] → 5-methyl-3-oxo-hexanoyl-ACP + acyl carrier protein + CO2 in the cytosol. 3-methylbutanoyl-ACPmalonyl-[acyl-carrier-protein] C-acyltransferase (decarboxylating) (EC 2.3.1.41), encoded by SA06_RS19040 and SA06_RS19060.
- 5-methyl-3-oxo-hexanoyl-ACP + H+ + NADPH ⇌ 5-methyl-3-hydroxy-hexanoyl-ACP + NADP+ in the cytosol. 5-methyl-3-oxo-hexanoyl-ACPNADP+ oxidoreductase (EC 1.1.1.100), encoded by SA06_RS19050.
- 5-methyl-3-hydroxy-hexanoyl-ACP → 5-methyl-trans-hex-2-enoyl-ACP + H2O in the cytosol. 5-methyl-3-hydroxy-hexanoyl-ACP hydro-lyase (EC 4.2.1.59), no gene assigned.
- 5-methyl-trans-hex-2-enoyl-ACP + H+ + NADH → 5-methyl-hexanoyl-ACP + NAD+ in the cytosol. 5-methyl-trans-hex-2-enoyl-ACPNAD+ oxidoreductase (A-specific) (EC 1.3.1.9), encoded by SA06_RS16690.
- 5-methyl-hexanoyl-ACP + H+ + Malonyl-[acyl-carrier protein] → 7-methyl-3-oxo-octanoyl-ACP + acyl carrier protein + CO2 in the cytosol. 5-methyl-hexanoyl-ACPmalonyl-[acyl-carrier-protein] C-acyltransferase (decarboxylating) (EC 2.3.1.41), encoded by SA06_RS19060 and SA06_RS19040.
- 7-methyl-3-oxo-octanoyl-ACP + H+ + NADPH ⇌ 7-methyl-3-hydroxy-octanoyl-ACP + NADP+ in the cytosol. 7-methyl-3-oxo-octanoyl-ACPNADP+ oxidoreductase (EC 1.1.1.100), encoded by SA06_RS19050.
- 7-methyl-3-hydroxy-octanoyl-ACP → 7-methyl-trans-oct-2-enoyl-ACP + H2O in the cytosol. 7-methyl-3-hydroxy-octanoyl-ACP hydro-lyase (EC 4.2.1.59), no gene assigned.
- 7-methyl-trans-oct-2-enoyl-ACP + H+ + NADH → 7-methyl-octanoyl-ACP + NAD+ in the cytosol. 7-methyl-trans-oct-2-enoyl-ACPNAD+ oxidoreductase (A-specific) (EC 1.3.1.9), encoded by SA06_RS16690.
- 7-methyl-octanoyl-ACP + H+ + Malonyl-[acyl-carrier protein] → 9-methyl-3-oxo-decanoyl-ACP + acyl carrier protein + CO2 in the cytosol. 7-methyl-octanoyl-ACPmalonyl-[acyl-carrier-protein] C-acyltransferase (decarboxylating) (EC 2.3.1.41), encoded by SA06_RS19040 and SA06_RS19060.
- 9-methyl-3-oxo-decanoyl-ACP + H+ + NADPH ⇌ 9-methyl-3-hydroxy-decanoyl-ACP + NADP+ in the cytosol. 9-methyl-3-oxo-decanoyl-ACPNADP+ oxidoreductase (EC 1.1.1.100), encoded by SA06_RS19050.
- 9-methyl-3-hydroxy-decanoyl-ACP → 9-methyl-trans-dec-2-enoyl-ACP + H2O in the cytosol. 9-methyl-3-hydroxy-decanoyl-ACP hydro-lyase (EC 4.2.1.59), no gene assigned.
- 9-methyl-trans-dec-2-enoyl-ACP + H+ + NADH → 9-methyl-decanoyl-ACP + NAD+ in the cytosol. 9-methyl-trans-dec-2-enoyl-ACPNAD+ oxidoreductase (A-specific) (EC 1.3.1.9), encoded by SA06_RS16690.
- 9-methyl-decanoyl-ACP + H+ + Malonyl-[acyl-carrier protein] → 11-methyl-3-oxo-dodecanoyl-ACP + acyl carrier protein + CO2 in the cytosol. 9-methyl-decanoyl-ACPmalonyl-[acyl-carrier-protein] C-acyltransferase (decarboxylating) (EC 2.3.1.41), encoded by SA06_RS19040 and SA06_RS19060.
- 11-methyl-3-oxo-dodecanoyl-ACP + H+ + NADPH ⇌ 11-methyl-3-hydroxy-dodecanoyl-ACP + NADP+ in the cytosol. 11-methyl-3-oxo-dodecanoyl-ACPNADP+ oxidoreductase (EC 1.1.1.100), encoded by SA06_RS19050.
- 11-methyl-3-hydroxy-dodecanoyl-ACP → 11-methyl-trans-dodec-2-enoyl-ACP + H2O in the cytosol. 11-methyl-3-hydroxy-dodecanoyl-ACP hydro-lyase (EC 4.2.1.59), no gene assigned.
- 11-methyl-trans-dodec-2-enoyl-ACP + H+ + NADH → 11-methyl-dodecanoyl-ACP + NAD+ in the cytosol. 11-methyl-trans-dodec-2-enoyl-ACPNAD+ oxidoreductase (A-specific) (EC 1.3.1.9), encoded by SA06_RS16690.
- 11-methyl-dodecanoyl-ACP + H+ + Malonyl-[acyl-carrier protein] → 13-methyl-3-oxo-tetra-decanoyl-ACP + acyl carrier protein + CO2 in the cytosol. 11-methyl-dodecanoyl-ACPmalonyl-[acyl-carrier-protein] C-acyltransferase (decarboxylating) (EC 2.3.1.41), encoded by SA06_RS19060 and SA06_RS19040.
- 13-methyl-3-oxo-tetra-decanoyl-ACP + H+ + NADPH ⇌ 13-methyl-3-hydroxy-tetra-decanoyl-ACP + NADP+ in the cytosol. 13-methyl-3-oxo-tetra-decanoyl-ACPNADP+ oxidoreductase (EC 1.1.1.100), encoded by SA06_RS19050.
- 13-methyl-3-hydroxy-tetra-decanoyl-ACP → 13-methyl-trans-tetra-dec-2-enoyl-ACP + H2O in the cytosol. 13-methyl-3-hydroxy-tetra-decanoyl-ACP hydro-lyase (EC 4.2.1.59), no gene assigned.
- 13-methyl-trans-tetra-dec-2-enoyl-ACP + H+ + NADH → 13-methyl-tetra-decanoyl-ACP + NAD+ in the cytosol. 13-methyl-trans-tetra-dec-2-enoyl-ACPNAD+ oxidoreductase (A-specific) (EC 1.3.1.9), encoded by SA06_RS16690.
- 13-methyl-tetra-decanoyl-ACP + H+ + Malonyl-[acyl-carrier protein] → 15-methyl-3-oxo-hexa-decanoyl-ACP + acyl carrier protein + CO2 in the cytosol. 13-methyl-tetra-decanoyl-ACPmalonyl-[acyl-carrier-protein] C-acyltransferase (decarboxylating) (EC 2.3.1.41), encoded by SA06_RS19060 and SA06_RS19040.
- 15-methyl-3-oxo-hexa-decanoyl-ACP + H+ + NADPH ⇌ 15-methyl-3-hydroxy-hexa-decanoyl-ACP + NADP+ in the cytosol. 15-methyl-3-oxo-hexa-decanoyl-ACPNADP+ oxidoreductase (EC 1.1.1.100), encoded by SA06_RS19050.
- 15-methyl-3-hydroxy-hexa-decanoyl-ACP → 15-methyl-trans-hexa-dec-2-enoyl-ACP + H2O in the cytosol. 15-methyl-3-hydroxy-hexa-decanoyl-ACP hydro-lyase (EC 4.2.1.59), no gene assigned.
- 15-methyl-trans-hexa-dec-2-enoyl-ACP + H+ + NADH → 15-methyl-hexa-decanoyl-ACP + NAD+ in the cytosol. 15-methyl-trans-hexa-dec-2-enoyl-ACPNAD+ oxidoreductase (A-specific) (EC 1.3.1.9), encoded by SA06_RS16690.
- 2-methylbutanoyl-ACP,2-methylbutyryl-ACP + H+ + Malonyl-[acyl-carrier protein] → 4-methyl-3-oxo-hexanoyl-ACP + acyl carrier protein + CO2 in the cytosol. 4-methyl-3-oxo-hexanoyl-ACPmalonyl-[acyl-carrier-protein] C-acyltransferase (decarboxylating) (EC 2.3.1.41), encoded by SA06_RS19060 and SA06_RS19040.
- 4-methyl-3-oxo-hexanoyl-ACP + H+ + NADPH ⇌ 4-methyl-3-hydroxy-hexanoyl-ACP + NADP+ in the cytosol. 4-methyl-3-oxo-hexanoyl-ACPNADP+ oxidoreductase (EC 1.1.1.100), encoded by SA06_RS19050.
- 4-methyl-3-hydroxy-hexanoyl-ACP → 4-methyl-trans-hex-2-enoyl-ACP + H2O in the cytosol. 4-methyl-3-hydroxy-hexanoyl-ACP hydro-lyase (EC 4.2.1.59), no gene assigned.
- 4-methyl-trans-hex-2-enoyl-ACP + H+ + NADH → 4-methyl-hexanoyl-ACP + NAD+ in the cytosol. 4-methyl-trans-hex-2-enoyl-ACPNAD+ oxidoreductase (A-specific) (EC 1.3.1.9), encoded by SA06_RS16690.
- 4-methyl-hexanoyl-ACP + H+ + Malonyl-[acyl-carrier protein] → 6-methyl-3-oxo-octanoyl-ACP + acyl carrier protein + CO2 in the cytosol. 4-methyl-hexanoyl-ACPmalonyl-[acyl-carrier-protein] C-acyltransferase (decarboxylating) (EC 2.3.1.41), encoded by SA06_RS19040 and SA06_RS19060.
- 6-methyl-3-oxo-octanoyl-ACP + H+ + NADPH ⇌ 6-methyl-3-hydroxy-octanoyl-ACP + NADP+ in the cytosol. 6-methyl-3-oxo-octanoyl-ACPNADP+ oxidoreductase (EC 1.1.1.100), encoded by SA06_RS19050.
- 6-methyl-3-hydroxy-octanoyl-ACP → 6-methyl-trans-oct-2-enoyl-ACP + H2O in the cytosol. 6-methyl-3-hydroxy-octanoyl-ACP hydro-lyase (EC 4.2.1.59), no gene assigned.
- 6-methyl-trans-oct-2-enoyl-ACP + H+ + NADH → 6-methyl-octanoyl-ACP + NAD+ in the cytosol. 6-methyl-trans-oct-2-enoyl-ACPNAD+ oxidoreductase (A-specific) (EC 1.3.1.9), encoded by SA06_RS16690.
- 6-methyl-octanoyl-ACP + H+ + Malonyl-[acyl-carrier protein] → 8-methyl-3-oxo-decanoyl-ACP + acyl carrier protein + CO2 in the cytosol. 6-methyl-octanoyl-ACPmalonyl-[acyl-carrier-protein] C-acyltransferase (decarboxylating) (EC 2.3.1.41), encoded by SA06_RS19040 and SA06_RS19060.
- 8-methyl-3-oxo-decanoyl-ACP + H+ + NADPH ⇌ 8-methyl-3-hydroxy-decanoyl-ACP + NADP+ in the cytosol. 8-methyl-3-oxo-decanoyl-ACPNADP+ oxidoreductase (EC 1.1.1.100), encoded by SA06_RS19050.
- 8-methyl-3-hydroxy-decanoyl-ACP → 8-methyl-trans-dec-2-enoyl-ACP + H2O in the cytosol. 8-methyl-3-hydroxy-decanoyl-ACP hydro-lyase (EC 4.2.1.59), no gene assigned.
- 8-methyl-trans-dec-2-enoyl-ACP + H+ + NADH → 8-methyl-decanoyl-ACP + NAD+ in the cytosol. 8-methyl-trans-dec-2-enoyl-ACPNAD+ oxidoreductase (A-specific) (EC 1.3.1.9), encoded by SA06_RS16690.
- 8-methyl-decanoyl-ACP + H+ + Malonyl-[acyl-carrier protein] → 10-methyl-3-oxo-dodecanoyl-ACP + acyl carrier protein + CO2 in the cytosol. 8-methyl-decanoyl-ACPmalonyl-[acyl-carrier-protein] C-acyltransferase (decarboxylating) (EC 2.3.1.41), encoded by SA06_RS19040 and SA06_RS19060.
- 10-methyl-3-oxo-dodecanoyl-ACP + H+ + NADPH ⇌ 10-methyl-3-hydroxy-dodecanoyl-ACP + NADP+ in the cytosol. 10-methyl-3-oxo-dodecanoyl-ACPNADP+ oxidoreductase (EC 1.1.1.100), encoded by SA06_RS19050.
- 10-methyl-3-hydroxy-dodecanoyl-ACP → 10-methyl-trans-dodec-2-enoyl-ACP + H2O in the cytosol. 10-methyl-3-hydroxy-dodecanoyl-ACP hydro-lyase (EC 4.2.1.59), no gene assigned.
- 10-methyl-trans-dodec-2-enoyl-ACP + H+ + NADH → 10-methyl-dodecanoyl-ACP + NAD+ in the cytosol. 10-methyl-trans-dodec-2-enoyl-ACPNAD+ oxidoreductase (A-specific) (EC 1.3.1.9), encoded by SA06_RS16690.
- 10-methyl-dodecanoyl-ACP + H+ + Malonyl-[acyl-carrier protein] → 12-methyl-3-oxo-tetra-decanoyl-ACP + acyl carrier protein + CO2 in the cytosol. 10-methyl-dodecanoyl-ACPmalonyl-[acyl-carrier-protein] C-acyltransferase (decarboxylating) (EC 2.3.1.41), encoded by SA06_RS19060 and SA06_RS19040.
- 12-methyl-3-oxo-tetra-decanoyl-ACP + H+ + NADPH ⇌ 12-methyl-3-hydroxy-tetra-decanoyl-ACP + NADP+ in the cytosol. 12-methyl-3-oxo-tetra-decanoyl-ACPNADP+ oxidoreductase (EC 1.1.1.100), encoded by SA06_RS19050.
- 12-methyl-3-hydroxy-tetra-decanoyl-ACP → 12-methyl-trans-tetra-dec-2-enoyl-ACP + H2O in the cytosol. 12-methyl-3-hydroxy-tetra-decanoyl-ACP hydro-lyase (EC 4.2.1.59), no gene assigned.
- 12-methyl-trans-tetra-dec-2-enoyl-ACP + H+ + NADH → 12-methyl-tetra-decanoyl-ACP + NAD+ in the cytosol. 12-methyl-trans-tetra-dec-2-enoyl-ACPNAD+ oxidoreductase (A-specific) (EC 1.3.1.9), encoded by SA06_RS16690.
- 12-methyl-tetra-decanoyl-ACP + H+ + Malonyl-[acyl-carrier protein] → 14-methyl-3-oxo-hexa-decanoyl-ACP + acyl carrier protein + CO2 in the cytosol. 12-methyl-tetra-decanoyl-ACPmalonyl-[acyl-carrier-protein] C-acyltransferase (decarboxylating) (EC 2.3.1.41), encoded by SA06_RS19040 and SA06_RS19060.
- 14-methyl-3-oxo-hexa-decanoyl-ACP + H+ + NADPH ⇌ 14-methyl-3-hydroxy-hexa-decanoyl-ACP + NADP+ in the cytosol. 14-methyl-3-oxo-hexa-decanoyl-ACPNADP+ oxidoreductase (EC 1.1.1.100), encoded by SA06_RS19050.
- 14-methyl-3-hydroxy-hexa-decanoyl-ACP → 14-methyl-trans-hexa-dec-2-enoyl-ACP + H2O in the cytosol. 14-methyl-3-hydroxy-hexa-decanoyl-ACP hydro-lyase (EC 4.2.1.59), no gene assigned.
- 14-methyl-trans-hexa-dec-2-enoyl-ACP + H+ + NADH → 14-methyl-hexa-decanoyl-ACP + NAD+ in the cytosol. 14-methyl-trans-hexa-dec-2-enoyl-ACPNAD+ oxidoreductase (A-specific) (EC 1.3.1.9), encoded by SA06_RS16690.
- 10-methyl-trans-undec-2-enoyl-ACP + H+ + NADH → 10-methyl-undecanoyl-ACP + NAD+ in the cytosol. 10-methyl-trans-undec-2-enoyl-ACPNAD+ oxidoreductase (A-specific) (EC 1.3.1.9), encoded by SA06_RS16690.
- 10-methyl-undecanoyl-ACP + H+ + Malonyl-[acyl-carrier protein] → 12-methyl-3-oxo-tridecanoyl-ACP + acyl carrier protein + CO2 in the cytosol. 10-methyl-undecanoyl-ACPmalonyl-[acyl-carrier-protein] C-acyltransferase (decarboxylating) (EC 2.3.1.41), encoded by SA06_RS19040 and SA06_RS19060.
- 12-methyl-3-oxo-tridecanoyl-ACP + H+ + NADPH ⇌ 12-methyl-3-hydroxy-tridecanoyl-ACP + NADP+ in the cytosol. 12-methyl-3-oxo-tridecanoyl-ACPNADP+ oxidoreductase (EC 1.1.1.100), encoded by SA06_RS19050.
- 12-methyl-trans-tridec-2-enoyl-ACP + H+ + NADH → 12-methyl-tridecanoyl-ACP + NAD+ in the cytosol. 12-methyl-trans-tridec-2-enoyl-ACPNAD+ oxidoreductase (A-specific) (EC 1.3.1.9), encoded by SA06_RS16690.
- 12-methyl-tridecanoyl-ACP + H+ + Malonyl-[acyl-carrier protein] → 14-methyl-3-oxo-pentadecanoyl-ACP + acyl carrier protein + CO2 in the cytosol. 12-methyl-tridecanoyl-ACPmalonyl-[acyl-carrier-protein] C-acyltransferase (decarboxylating) (EC 2.3.1.41), encoded by SA06_RS19060 and SA06_RS19040.
- 14-methyl-3-oxo-pentadecanoyl-ACP + H+ + NADPH ⇌ 14-methyl-3-hydroxy-pentadecanoyl-ACP + NADP+ in the cytosol. 14-methyl-3-oxo-pentadecanoyl-ACPNADP+ oxidoreductase (EC 1.1.1.100), encoded by SA06_RS19050.
- 14-methyl-trans-pentadec-2-enoyl-ACP + H+ + NADH → 14-methyl-pentadecanoyl-ACP + NAD+ in the cytosol. 14-methyl-trans-pentadec-2-enoyl-ACPNAD+ oxidoreductase (A-specific) (EC 1.3.1.9), encoded by SA06_RS16690.
- 4-methyl-trans-pent-2-enoyl-ACP + H+ + NADH → 4-methyl-pentanoyl-ACP + NAD+ in the cytosol. 4-methyl-trans-pent-2-enoyl-ACPNAD+ oxidoreductase (A-specific) (EC 1.3.1.9), encoded by SA06_RS16690.
- 4-methyl-pentanoyl-ACP + H+ + Malonyl-[acyl-carrier protein] → 6-methyl-3-oxo-heptanoyl-ACP + acyl carrier protein + CO2 in the cytosol. 4-methyl-pentanoyl-ACPmalonyl-[acyl-carrier-protein] C-acyltransferase (decarboxylating) (EC 2.3.1.41), encoded by SA06_RS19040 and SA06_RS19060.
- 6-methyl-3-oxo-heptanoyl-ACP + H+ + NADPH ⇌ 6-methyl-3-hydroxy-heptanoyl-ACP + NADP+ in the cytosol. 6-methyl-3-oxo-heptanoyl-ACPNADP+ oxidoreductase (EC 1.1.1.100), encoded by SA06_RS19050.
- 6-methyl-trans-hept-2-enoyl-ACP + H+ + NADH → 6-methyl-heptanoyl-ACP + NAD+ in the cytosol. 6-methyl-trans-hept-2-enoyl-ACPNAD+ oxidoreductase (A-specific) (EC 1.3.1.9), encoded by SA06_RS16690.
- 6-methyl-heptanoyl-ACP + H+ + Malonyl-[acyl-carrier protein] → 8-methyl-3-oxo-nonanoyl-ACP + acyl carrier protein + CO2 in the cytosol. 6-methyl-heptanoyl-ACPmalonyl-[acyl-carrier-protein] C-acyltransferase (decarboxylating) (EC 2.3.1.41), encoded by SA06_RS19040 and SA06_RS19060.
- 8-methyl-3-oxo-nonanoyl-ACP + H+ + NADPH ⇌ 8-methyl-3-hydroxy-nonanoyl-ACP + NADP+ in the cytosol. 8-methyl-3-oxo-nonanoyl-ACPNADP+ oxidoreductase (EC 1.1.1.100), encoded by SA06_RS19050.
- 8-methyl-trans-non-2-enoyl-ACP + H+ + NADH → 8-methyl-nonanoyl-ACP + NAD+ in the cytosol. 8-methyl-trans-non-2-enoyl-ACPNAD+ oxidoreductase (A-specific) (EC 1.3.1.9), encoded by SA06_RS16690.
- 8-methyl-nonanoyl-ACP + H+ + Malonyl-[acyl-carrier protein] → 10-methyl-3-oxo-undecanoyl-ACP + acyl carrier protein + CO2 in the cytosol. 8-methyl-nonanoyl-ACPmalonyl-[acyl-carrier-protein] C-acyltransferase (decarboxylating) (EC 2.3.1.41), encoded by SA06_RS19040 and SA06_RS19060.
- 10-methyl-3-oxo-undecanoyl-ACP + H+ + NADPH ⇌ 10-methyl-3-hydroxy-undecanoyl-ACP + NADP+ in the cytosol. 10-methyl-3-oxo-undecanoyl-ACPNADP+ oxidoreductase (EC 1.1.1.100), encoded by SA06_RS19050.
- 2-Methylprop-2-enoyl-CoA + H2O → (S)-3-Hydroxyisobutyryl-CoA in the cytosol. 3-hydroxyacyl-CoA dehydratase (3-hydroxyisobutyryl-CoA) (EC 4.2.1.17), encoded by SA06_RS25415 or SA06_RS20320.
- 2-methylcrotonoyl-CoA(4-) + H2O ⇌ (2S,3S)-3-hydroxy-2-methylbutanoyl-CoA(4-) in the cytosol. 2-Methylprop-2-enoyl-CoA (2-Methylbut-2-enoyl-CoA) (EC 4.2.1.17), encoded by SA06_RS20320 or SA06_RS25415.
- (2S,3S)-3-hydroxy-2-methylbutanoyl-CoA(4-) + NAD+ ⇌ 2-methylacetoacetyl-CoA(4-) + H+ + NADH in the cytosol. 3-hydroxyacyl-CoA dehydrogenase (2-Methylacetoacetyl-CoA) (EC 1.1.1.35), encoded by (unknown gene and (SA06_RS20320 or SA06_RS25415)) or (SA06_RS20320 or SA06_RS25415).
- ATP + CoA + tetradecanoate (n-C14:0) → AMP + Diphosphate + Tetradecanoyl-CoA (n-C14:0CoA) in the cytosol. Fatty-Acid- Coenzyme A Ligase (Tetradecanoate) (EC 6.2.1.3), encoded by SA06_RS13450 or WP_001532413.1.
- ATP + CoA + Hexadecanoate (n-C16:0) → AMP + Palmitoyl-CoA (n-C16:0CoA) + Diphosphate in the cytosol. C160 Fatty Acid Activation (EC 6.2.1.3), encoded by SA06_RS13450 or WP_001532413.1.
- ATP + CoA + Hexadecenoate (n-C16:1) ⇌ AMP + Hexadecenoyl-CoA (n-C16:1CoA) + Diphosphate in the cytosol. Fatty-Acid- Coenzyme A Ligase (Hexadecenoate), encoded by SA06_RS13450 or WP_001532413.1.
- ATP + CoA + octadecanoate (n-C18:0) → AMP + Diphosphate + Stearoyl-CoA (n-C18:0CoA) in the cytosol. C180 Fatty Acid Activation (EC 6.2.1.3), encoded by SA06_RS13450 or WP_001532413.1.
- ATP + CoA + octadecenoate (n-C18:1) → AMP + Octadecenoyl-CoA (n-C18:1CoA) + Diphosphate in the cytosol. C181 Fatty Acid Activation (EC 6.2.1.3), encoded by SA06_RS13450 or WP_001532413.1.
- ATP + CoA + Fatty acid (Anteiso-C15:0) ⇌ fa4coa,Anteiso-C15:0 CoA Anteisopentadecanoyl-CoA + AMP + Diphosphate in the cytosol. fatty-acid--CoA ligase (ANTEISO15) (EC 6.2.1.3), encoded by WP_001532413.1 or SA06_RS13450.
- ATP + CoA + Fatty acid (Anteiso-C17:0) ⇌ fa12coa,Anteiso-C17:0 CoA Anteisoheptadecanoyl-CoA + AMP + Diphosphate in the cytosol. fatty-acid--CoA ligase (ANTEISO17) (EC 6.2.1.3), encoded by WP_001532413.1 or SA06_RS13450.
- ATP + CoA + Fatty acid (Iso-C14:0) ⇌ AMP + fa1coa,Iso-C14:0 CoA Isotetradecanoyl-CoA + Diphosphate in the cytosol. fatty-acid--CoA ligase (ISO14) (EC 6.2.1.3), encoded by WP_001532413.1 or SA06_RS13450.
- ATP + CoA + Fatty acid (Iso-C15:0) ⇌ AMP + fa3coa,Iso-C15:0 CoA Isopentadecanoyl-CoA + Diphosphate in the cytosol. fatty-acid--CoA ligase (ISO15) (EC 6.2.1.3), encoded by WP_001532413.1 or SA06_RS13450.
- ATP + CoA + Fatty acid (iso-C16:0) ⇌ AMP + fa6coa,Iso-C16:0 CoA Isohexadecanoyl-CoA + Diphosphate in the cytosol. fatty-acid--CoA ligase (ISO16) (EC 6.2.1.3), encoded by SA06_RS13450 or WP_001532413.1.
- ATP + CoA + Fatty acid (Iso-C17:0) ⇌ AMP + fa11coa, Iso-C17:0 CoA Isoheptadecanoyl-CoA + Diphosphate in the cytosol. fatty-acid--CoA ligase (ISO17) (EC 6.2.1.3), encoded by WP_001532413.1 or SA06_RS13450.
- Acetoacetyl-CoA + H+ + NADH ⇌ (S)-3-hydroxybutanoyl-CoA(4-) + NAD+ in the cytosol. 3-hydroxyacyl-CoA dehydrogenase (acetoacetyl-CoA) (EC 1.1.1.35), encoded by (unknown gene and (SA06_RS20320 or SA06_RS25415)) or (SA06_RS25415 or SA06_RS20320).
- (S)-3-hydroxybutanoyl-CoA(4-) ⇌ crotonoyl-CoA(4-) + H2O in the cytosol. 3-hydroxyacyl-CoA dehydratase (3-hydroxybutanoyl-CoA) (EC 4.2.1.17), encoded by SA06_RS20320 or SA06_RS25415.
- 3-Oxohexanoyl-CoA + H+ + NADH ⇌ (S)-3-Hydroxyhexanoyl-CoA + NAD+ in the cytosol. 3-hydroxyacyl-CoA dehydrogenase (3-oxohexanoyl-CoA) (EC 1.1.1.35), encoded by (unknown gene and (SA06_RS25415 or SA06_RS20320)) or (SA06_RS25415 or SA06_RS20320).
- 3-Oxooctanoyl-CoA + H+ + NADH ⇌ (S)-3-Hydroxyoctanoyl-CoA + NAD+ in the cytosol. 3-hydroxyacyl-CoA dehydrogenase (3-oxooctanoyl-CoA) (EC 1.1.1.35), encoded by (unknown gene and (SA06_RS25415 or SA06_RS20320)) or (SA06_RS25415 or SA06_RS20320).
- (S)-3-Hydroxyoctanoyl-CoA ⇌ H2O + trans-Oct-2-enoyl-CoA in the cytosol. 3-hydroxyacyl-CoA dehydratase (3-hydroxyoctanoyl-CoA) (EC 4.2.1.17), encoded by SA06_RS25415 or SA06_RS20320.
- 3-Oxodecanoyl-CoA + H+ + NADH ⇌ (S)-3-Hydroxydecanoyl-CoA + NAD+ in the cytosol. 3-hydroxyacyl-CoA dehydrogenase (3-oxodecanoyl-CoA) (EC 1.1.1.35), encoded by ((SA06_RS25415 or SA06_RS20320) and unknown gene) or (SA06_RS20320 or SA06_RS25415).
- (S)-3-Hydroxydecanoyl-CoA ⇌ trans-Dec-2-enoyl-CoA + H2O in the cytosol. 3-hydroxyacyl-CoA dehydratase (3-hydroxydecanoyl-CoA) (EC 4.2.1.17), encoded by SA06_RS20320 or SA06_RS25415.
- 3-Oxododecanoyl-CoA + H+ + NADH ⇌ (S)-3-Hydroxydodecanoyl-CoA + NAD+ in the cytosol. 3-hydroxyacyl-CoA dehydrogenase (3-oxododecanoyl-CoA) (EC 1.1.1.35), encoded by ((SA06_RS20320 or SA06_RS25415) and unknown gene) or (SA06_RS25415 or SA06_RS20320).
- (S)-3-Hydroxydodecanoyl-CoA ⇌ trans-Dodec-2-enoyl-CoA + H2O in the cytosol. 3-hydroxyacyl-CoA dehydratase (3-hydroxydodecanoyl-CoA) (EC 4.2.1.17), encoded by SA06_RS20320 or SA06_RS25415.
- 3-Oxotetradecanoyl-CoA + H+ + NADH ⇌ (S)-3-Hydroxytetradecanoyl-CoA + NAD+ in the cytosol. 3-hydroxyacyl-CoA dehydrogenase (3-oxotetradecanoyl-CoA) (EC 1.1.1.35), encoded by (unknown gene and (SA06_RS20320 or SA06_RS25415)) or (SA06_RS20320 or SA06_RS25415).
- (S)-3-Hydroxytetradecanoyl-CoA ⇌ H2O + trans-Tetradec-2-enoyl-CoA in the cytosol. 3-hydroxyacyl-CoA dehydratase (3-hydroxytetradecanoyl-CoA) (EC 4.2.1.17), encoded by SA06_RS20320 or SA06_RS25415.
- 3-oxopalmitoyl-CoA(4-) + H+ + NADH ⇌ (S)-3-Hydroxyhexadecanoyl-CoA + NAD+ in the cytosol. 3-hydroxyacyl-CoA dehydrogenase (3-oxohexadecanoyl-CoA) (EC 1.1.1.35), encoded by (unknown gene and (SA06_RS25415 or SA06_RS20320)) or (SA06_RS25415 or SA06_RS20320).
- (S)-3-Hydroxyhexadecanoyl-CoA ⇌ H2O + trans-Hexadec-2-enoyl-CoA in the cytosol. 3-hydroxyacyl-CoA dehydratase (3-hydroxyhexadecanoyl-CoA) (EC 4.2.1.17), encoded by SA06_RS25415 or SA06_RS20320.
- (3S)-3-Hydroxyadipyl-CoA + NAD+ → H+ + NADH + 3-Oxoadipyl-CoA in the cytosol. 3-hydroxyadipyl-CoA dehydrogenase (NADH) (EC 1.1.1.35), encoded by ((SA06_RS20320 or SA06_RS25415) and unknown gene) or (SA06_RS25415 or SA06_RS20320).
- Acetyl-ACP + H+ + Malonyl-[acyl-carrier protein] → acyl carrier protein + Acetoacetyl-ACP + CO2 in the cytosol. beta-ketoacyl-ACP synthase (EC 2.3.1.41), encoded by (SA06_RS19040 and SA06_RS19060) or SA06_RS20370.
- Acetoacetyl-ACP + H+ + NADPH ⇌ (3R)-3-Hydroxyacyl-[acyl-carrier protein] + NADP+ in the cytosol. 3-oxoacyl-[acyl-carrier-protein] reductase (n-C4:0) (EC 1.1.1.100), encoded by SA06_RS19050.
- (3R)-3-Hydroxyacyl-[acyl-carrier protein] → But-2-enoyl-[acyl-carrier protein] + H2O in the cytosol. 3-hydroxyacyl-[acyl-carrier-protein] dehydratase (n-C4:0) (EC 4.2.1.59), no gene assigned.
- But-2-enoyl-[acyl-carrier protein] + H+ + NADH → Butyryl-ACP (n-C4:0ACP) + NAD+ in the cytosol. enoyl-[acyl-carrier-protein] reductase (NADH) (n-C4:0) (EC 1.3.1.9), encoded by SA06_RS16690.
- Butyryl-ACP (n-C4:0ACP) + H+ + Malonyl-[acyl-carrier protein] → 3-Oxohexanoyl-[acyl-carrier protein] + acyl carrier protein + CO2 in the cytosol. 3-oxoacyl-[acyl-carrier-protein] synthase (n-C6:0) (EC 2.3.1.41), encoded by (SA06_RS19060 and SA06_RS19040) or SA06_RS20370.
- 3-Oxohexanoyl-[acyl-carrier protein] + H+ + NADPH ⇌ (R)-3-Hydroxyhexanoyl-[acyl-carrier protein] + NADP+ in the cytosol. 3-oxoacyl-[acyl-carrier-protein] reductase (n-C6:0) (EC 1.1.1.100), encoded by SA06_RS19050.
- (R)-3-Hydroxyhexanoyl-[acyl-carrier protein] → H2O + trans-Hex-2-enoyl-[acyl-carrier protein] in the cytosol. 3-hydroxyacyl-[acyl-carrier-protein] dehydratase (n-C6:0) (EC 4.2.1.59), no gene assigned.
- H+ + NADH + trans-Hex-2-enoyl-[acyl-carrier protein] → Hexanoyl-ACP (n-C6:0ACP) + NAD+ in the cytosol. enoyl-[acyl-carrier-protein] reductase (NADH) (n-C6:0) (EC 1.3.1.9), encoded by SA06_RS16690.
- H+ + Hexanoyl-ACP (n-C6:0ACP) + Malonyl-[acyl-carrier protein] → 3-Oxooctanoyl-[acyl-carrier protein] + acyl carrier protein + CO2 in the cytosol. 3-oxoacyl-[acyl-carrier-protein] synthase (n-C8:0) (EC 2.3.1.41), encoded by (SA06_RS19040 and SA06_RS19060) or SA06_RS20370.
- 3-Oxooctanoyl-[acyl-carrier protein] + H+ + NADPH ⇌ (R)-3-Hydroxyoctanoyl-[acyl-carrier protein] + NADP+ in the cytosol. 3-oxoacyl-[acyl-carrier-protein] reductase (n-C8:0) (EC 1.1.1.100), encoded by SA06_RS19050.
- (R)-3-Hydroxyoctanoyl-[acyl-carrier protein] → H2O + trans-Oct-2-enoyl-[acyl-carrier protein] in the cytosol. 3-hydroxyacyl-[acyl-carrier-protein] dehydratase (n-C8:0) (EC 4.2.1.59), no gene assigned.
- H+ + NADH + trans-Oct-2-enoyl-[acyl-carrier protein] → NAD+ + Octanoyl-ACP (n-C8:0ACP) in the cytosol. enoyl-[acyl-carrier-protein] reductase (NADH) (n-C8:0) (EC 1.3.1.9), encoded by SA06_RS16690.
- H+ + Malonyl-[acyl-carrier protein] + Octanoyl-ACP (n-C8:0ACP) → 3-Oxodecanoyl-[acyl-carrier protein] + acyl carrier protein + CO2 in the cytosol. 3-oxoacyl-[acyl-carrier-protein] synthase (n-C10:0) (EC 2.3.1.41), encoded by (SA06_RS19040 and SA06_RS19060) or SA06_RS20370.
- 3-Oxodecanoyl-[acyl-carrier protein] + H+ + NADPH ⇌ (R)-3-Hydroxydecanoyl-[acyl-carrier protein] + NADP+ in the cytosol. 3-oxoacyl-[acyl-carrier-protein] reductase (n-C10:0) (EC 1.1.1.100), encoded by SA06_RS19050.
- (R)-3-Hydroxydecanoyl-[acyl-carrier protein] → H2O + trans-Dec-2-enoyl-[acyl-carrier protein] in the cytosol. 3-hydroxyacyl-[acyl-carrier-protein] dehydratase (n-C10:0) (EC 4.2.1.59), no gene assigned.
- H+ + NADH + trans-Dec-2-enoyl-[acyl-carrier protein] → Decanoyl-ACP (n-C10:0ACP) + NAD+ in the cytosol. enoyl-[acyl-carrier-protein] reductase (NADH) (n-C10:0) (EC 1.3.1.9), encoded by SA06_RS16690.
- Decanoyl-ACP (n-C10:0ACP) + H+ + Malonyl-[acyl-carrier protein] → 3-Oxododecanoyl-[acyl-carrier protein] + acyl carrier protein + CO2 in the cytosol. 3-oxoacyl-[acyl-carrier-protein] synthase (n-C12:0) (EC 2.3.1.41), encoded by (SA06_RS19060 and SA06_RS19040) or SA06_RS20370.
- 3-Oxododecanoyl-[acyl-carrier protein] + H+ + NADPH ⇌ (R)-3-Hydroxydodecanoyl-[acyl-carrier protein] + NADP+ in the cytosol. 3-oxoacyl-[acyl-carrier-protein] reductase (n-C12:0) (EC 1.1.1.100), encoded by SA06_RS19050.
- (R)-3-Hydroxydodecanoyl-[acyl-carrier protein] → H2O + trans-Dodec-2-enoyl-[acyl-carrier protein] in the cytosol. 3-hydroxyacyl-[acyl-carrier-protein] dehydratase (n-C12:0) (EC 4.2.1.59), no gene assigned.
- H+ + NADH + trans-Dodec-2-enoyl-[acyl-carrier protein] → Dodecanoyl-ACP (n-C12:0ACP) + NAD+ in the cytosol. enoyl-[acyl-carrier-protein] reductase (NADH) (n-C12:0) (EC 1.3.1.9), encoded by SA06_RS16690.
- Dodecanoyl-ACP (n-C12:0ACP) + H+ + Malonyl-[acyl-carrier protein] → 3-Oxotetradecanoyl-[acyl-carrier protein] + acyl carrier protein + CO2 in the cytosol. 3-oxoacyl-[acyl-carrier-protein] synthase (n-C14:0) (EC 2.3.1.41), encoded by (SA06_RS19040 and SA06_RS19060) or SA06_RS20370.
- 3-Oxotetradecanoyl-[acyl-carrier protein] + H+ + NADPH ⇌ (R)-3-Hydroxytetradecanoyl-[acyl-carrier protein] + NADP+ in the cytosol. 3-oxoacyl-[acyl-carrier-protein] reductase (n-C14:0) (EC 1.1.1.100), encoded by SA06_RS19050.
- (R)-3-Hydroxytetradecanoyl-[acyl-carrier protein] → H2O + trans-Tetradec-2-enoyl-[acyl-carrier protein] in the cytosol. 3-hydroxyacyl-[acyl-carrier-protein] dehydratase (n-C14:0) (EC 4.2.1.59), no gene assigned.
- H+ + NADH + trans-Tetradec-2-enoyl-[acyl-carrier protein] → Myristoyl-ACP (n-C14:0ACP) + NAD+ in the cytosol. enoyl-[acyl-carrier-protein] reductase (NADH) (n-C14:0) (EC 1.3.1.9), encoded by SA06_RS16690.
- H+ + Malonyl-[acyl-carrier protein] + Myristoyl-ACP (n-C14:0ACP) → 3-Oxohexadecanoyl-[acyl-carrier protein] + acyl carrier protein + CO2 in the cytosol. 3-oxoacyl-[acyl-carrier-protein] synthase (n-C16:0) (EC 2.3.1.41), encoded by (SA06_RS19060 and SA06_RS19040) or SA06_RS20370.
- 3-Oxohexadecanoyl-[acyl-carrier protein] + H+ + NADPH ⇌ R-3-hydroxypalmitoyl-[acyl-carrier protein] + NADP+ in the cytosol. 3-oxoacyl-[acyl-carrier-protein] reductase (n-C16:0) (EC 1.1.1.100), encoded by SA06_RS19050.
- R-3-hydroxypalmitoyl-[acyl-carrier protein] → H2O + trans-Hexadec-2-enoyl-[acyl-carrier protein] in the cytosol. 3-hydroxyacyl-[acyl-carrier-protein] dehydratase (n-C16:0) (EC 4.2.1.59), no gene assigned.
- H+ + NADH + trans-Hexadec-2-enoyl-[acyl-carrier protein] → NAD+ + Palmitoyl-ACP (n-C16:0ACP) in the cytosol. enoyl-[acyl-carrier-protein] reductase (NADH) (n-C16:0) (EC 1.3.1.9), encoded by SA06_RS16690.
- H+ + Malonyl-[acyl-carrier protein] + Palmitoyl-ACP (n-C16:0ACP) → 3-Oxooctadecanoyl-[acyl-carrier protein] + acyl carrier protein + CO2 in the cytosol. 3-oxoacyl-[acyl-carrier-protein] synthase (n-C18:0) (EC 2.3.1.41), encoded by SA06_RS19060 and SA06_RS19040.
- 3-Oxooctadecanoyl-[acyl-carrier protein] + H+ + NADPH ⇌ (R)-3-Hydroxyoctadecanoyl-[acyl-carrier protein] + NADP+ in the cytosol. 3-oxoacyl-[acyl-carrier-protein] reductase (n-C18:0) (EC 1.1.1.100), encoded by SA06_RS19050.
- (R)-3-Hydroxyoctadecanoyl-[acyl-carrier protein] → H2O + trans-octadec-2-enoyl-[acyl-carrier protein] in the cytosol. 3-hydroxyacyl-[acyl-carrier-protein] dehydratase (n-C18:0) (EC 4.2.1.59), no gene assigned.
- H+ + NADH + trans-octadec-2-enoyl-[acyl-carrier protein] → NAD+ + Octadecanoyl-ACP (n-C18:0ACP) in the cytosol. enoyl-[acyl-carrier-protein] reductase (NADH) (n-C18:0) (EC 1.3.1.9), encoded by SA06_RS16690.
- docosanoylcoa + H2O ⇌ CoA + Behenic acid + H+ in the cytosol. Palmitoyl Coenzyme A Hydrolase, encoded by WP_000425488.1 or SA06_RS20865.
- H2O + tetracosanoyl-CoA (n-C24:0CoA) ⇌ CoA + H+ + lignocerate in the cytosol. Palmitoyl Coenzyme A Hydrolase (EC 3.1.2.2), encoded by SA06_RS20865 or WP_000425488.1.
- H2O + nervonyl coenzyme A ⇌ CoA + H+ + nervonate in the cytosol. RE3237, encoded by SA06_RS20865 or WP_000425488.1.
- 11-cis-eicosenoyl-CoA + H2O ⇌ Eicosenoic acid + CoA + H+ in the cytosol. RE3238, encoded by SA06_RS20865 or WP_000425488.1.
- cis-13-docosenoyl-CoA + H2O ⇌ CoA + docosenoic acid (C22:1) + H+ in the cytosol. RE3239, encoded by SA06_RS20865 or WP_000425488.1.

Genes: SA06_RS19050, SA06_RS19040, SA06_RS19060, SA06_RS20370, SA06_RS16690, SA06_RS20320, SA06_RS25415, SA06_RS13450, WP_001532413.1, WP_000425488.1, SA06_RS20865

Subsystem: Fatty acid synthesis